# Metabolic pathways - Rhizobium sp. N731 (part 7 of 9)
KEGG pathway rhx01100
Organism: Rhizobium sp. N731 (Prokaryotes > Bacteria > Alphaproteobacteria > Rhizobium)
The steps and any description are KEGG's general ones. This genome's genes are matched to them by orthology.

Further reactions:
  4-Coumaryl alcohol <=> p-Hydroxyphenyl lignin (R04007, EC 1.11.1.21). Catalysed by catalase-peroxidase: katG.
  Coniferyl alcohol <=> Guaiacyl lignin (R02596, EC 1.11.1.21). Catalysed by catalase-peroxidase: katG.
  Sinapyl alcohol <=> Syringyl lignin (R03919, EC 1.11.1.21). Catalysed by catalase-peroxidase: katG.
  Itaconate <=> Itaconyl-CoA. ATP + Itaconate + CoA <=> ADP + Orthophosphate + Itaconyl-CoA (R02404, EC 6.2.1.5). Catalysed by succinyl-CoA synthetase alpha subunit: sucD; succinyl-CoA synthetase beta subunit: sucC.
  Glycerone phosphate <=> Methylglyoxal. Glycerone phosphate <=> Methylglyoxal + Orthophosphate (R01016, EC 4.2.3.3). Catalysed by methylglyoxal synthase: mgsA (AMK02_CH00180).
  2-Deoxy-5-keto-D-gluconic acid 6-phosphate <=> 2-Deoxy-5-keto-D-gluconic acid. 2-Deoxy-5-keto-D-gluconic acid + ATP <=> 2-Deoxy-5-keto-D-gluconic acid 6-phosphate + ADP (R05661, EC 2.7.1.92). Catalysed by 5-dehydro-2-deoxygluconokinase: AMK02_CH01389.
  D-Fructose 6-phosphate <=> D-Fructose 1,6-bisphosphate. Diphosphate + D-Fructose 6-phosphate <=> Orthophosphate + D-Fructose 1,6-bisphosphate (R00764, EC 2.7.1.90). Catalysed by diphosphate-dependent phosphofructokinase: AMK02_CH02960.
  D-Ribulose 5-phosphate <=> D-Ribulose. ATP + D-Ribulose <=> ADP + D-Ribulose 5-phosphate (R01526, EC 2.7.1.47). Catalysed by D-ribulokinase: AMK02_CH02838, AMK02_CH03798.
  D-Ribulose <=> Ribitol. Ribitol + NAD+ <=> D-Ribulose + NADH + H+ (R01895, EC 1.1.1.56). Catalysed by ribitol 2-dehydrogenase: rbtD (AMK02_PB00309), AMK02_PD00006.
  GTP <=> GMP. GTP + H2O <=> GMP + Diphosphate (R00426, EC 3.6.1.9). Catalysed by nucleoside triphosphate diphosphatase: mazG.
  GTP <=> Guanosine 3'-diphosphate 5'-triphosphate. ATP + GTP <=> AMP + Guanosine 3'-diphosphate 5'-triphosphate (R00429, EC 2.7.6.5). Catalysed by GTP diphosphokinase / guanosine-3',5'-bis(diphosphate) 3'-diphosphatase: relA (AMK02_CH01431).
  Guanosine 3'-diphosphate 5'-triphosphate <=> Guanosine 3',5'-bis(diphosphate). Guanosine 3'-diphosphate 5'-triphosphate + H2O <=> Guanosine 3',5'-bis(diphosphate) + Orthophosphate (R03409, EC 3.6.1.11, 3.6.1.40). Catalysed by exopolyphosphatase / guanosine-5'-triphosphate,3'-diphosphate pyrophosphatase: AMK02_CH00830, AMK02_CH01541.
  Guanosine 3',5'-bis(diphosphate) <=> GDP. Guanosine 3',5'-bis(diphosphate) + H2O <=> GDP + Diphosphate (R00336, EC 3.1.7.2). Catalysed by GTP diphosphokinase / guanosine-3',5'-bis(diphosphate) 3'-diphosphatase: relA.
  GDP <=> GTP. GTP + Pyruvate <=> GDP + Phosphoenolpyruvate (R00430, EC 2.7.1.40). Catalysed by pyruvate kinase: AMK02_CH03655.
  GTP <=> 3',5'-Cyclic GMP. GTP <=> 3',5'-Cyclic GMP + Diphosphate (R00434, EC 4.6.1.1). Catalysed by adenylate cyclase: AMK02_CH01238, cya-2 (AMK02_CH01543), AMK02_CH02200, AMK02_CH02568, AMK02_CH02584, AMK02_CH02640, AMK02_CH02783, AMK02_CH02909, cya-3 (AMK02_CH03052), AMK02_CH03701, AMK02_CH03720, AMK02_CH03721, AMK02_CH03822, AMK02_CH03836, AMK02_PE00045, AMK02_PE00061, AMK02_PE00160, AMK02_PE00190.
  Guanine <=> GMP. GMP + Diphosphate <=> Guanine + 5-Phospho-alpha-D-ribose 1-diphosphate (R01229, EC 2.4.2.22, 2.4.2.8). Catalysed by hypoxanthine phosphoribosyltransferase: hpt (AMK02_CH03922); xanthine phosphoribosyltransferase: gpt (AMK02_CH01809).
  Xanthine <=> Xanthosine 5'-phosphate. Xanthosine 5'-phosphate + Diphosphate <=> Xanthine + 5-Phospho-alpha-D-ribose 1-diphosphate (R02142, EC 2.4.2.22, 2.4.2.8). Catalysed by hypoxanthine phosphoribosyltransferase: hpt; xanthine phosphoribosyltransferase: gpt.
  Xanthosine 5'-phosphate <=> Xanthosine. Xanthosine 5'-phosphate + H2O <=> Xanthosine + Orthophosphate (R02719, EC 3.1.3.5). Catalysed by 5'/3'-nucleotidase: surE; 5'-nucleotidase / UDP-sugar diphosphatase: AMK02_CH03668.
  Xanthosine <=> Xanthine. Xanthosine + Orthophosphate <=> Xanthine + alpha-D-Ribose 1-phosphate (R02297, EC 2.4.2.1). Catalysed by purine-nucleoside phosphorylase: deoD.
  dGTP <=> dGMP. dGTP + H2O <=> dGMP + Diphosphate (R01855, EC 3.6.1.-). Catalysed by XTP/dITP diphosphohydrolase: AMK02_CH00375.
  dGTP <=> Deoxyguanosine. dGTP + H2O <=> Deoxyguanosine + Triphosphate (R01856, EC 3.1.5.1). Catalysed by dGTPase: AMK02_CH01867.
  Deoxyguanosine <=> dGMP. dGMP + H2O <=> Deoxyguanosine + Orthophosphate (R01968, EC 3.1.3.5, 3.1.3.89). Catalysed by 5'/3'-nucleotidase: surE; 5'-nucleotidase: AMK02_CH01449; 5'-nucleotidase / UDP-sugar diphosphatase: AMK02_CH03668.
  Deoxyguanosine <=> Guanine. Deoxyguanosine + Orthophosphate <=> Guanine + 2-Deoxy-D-ribose 1-phosphate (R01969, EC 2.4.2.1). Catalysed by purine-nucleoside phosphorylase: deoD.
  Dihydrofolate <=> Folate. Dihydrofolate + NAD+ <=> Folate + NADH + H+ (R02235, EC 1.5.1.3). Catalysed by dihydrofolate reductase: folA.
  Folate <=> Tetrahydrofolate. Tetrahydrofolate + 2 NAD+ <=> Folate + 2 NADH + 2 H+ (R00937, EC 1.5.1.3). Catalysed by dihydrofolate reductase: folA.
  Tetrahydrofolate <=> 10-Formyltetrahydrofolate. 10-Formyltetrahydrofolate + H2O <=> Formate + Tetrahydrofolate (R00944, EC 3.5.1.10). Catalysed by formyltetrahydrofolate deformylase: purU-1 (AMK02_CH00229), purU-2 (AMK02_PE00431).
  Folinic acid <=> 5,10-Methenyltetrahydrofolate. ATP + Folinic acid + H+ <=> ADP + Orthophosphate + 5,10-Methenyltetrahydrofolate (R02301, EC 6.3.3.2). Catalysed by 5-formyltetrahydrofolate cyclo-ligase: AMK02_CH03577.
  Tetrahydrofolate <=> 10-Formyltetrahydrofolate. L-Methionyl-tRNA + 10-Formyltetrahydrofolate <=> Tetrahydrofolate + N-Formylmethionyl-tRNA (R03940, EC 2.1.2.9). Catalysed by methionyl-tRNA formyltransferase: fmt (AMK02_CH00434).
  Tetrahydrofolate <=> 5,10-Methenyltetrahydrofolate. 5'-Phosphoribosylglycinamide + 5,10-Methenyltetrahydrofolate + H2O <=> 5'-Phosphoribosyl-N-formylglycinamide + Tetrahydrofolate (R04326, EC 2.1.2.2). Catalysed by phosphoribosylglycinamide formyltransferase 1: purN.
  Folate <=> Tetrahydrofolate. Tetrahydrofolate + 2 NADP+ <=> Folate + 2 NADPH + 2 H+ (R00940, EC 1.5.1.3). Catalysed by dihydrofolate reductase: folA.
  Dihydrofolate <=> Folate. Dihydrofolate + NADP+ <=> Folate + NADPH + H+ (R02236, EC 1.5.1.3). Catalysed by dihydrofolate reductase: folA.
  L-Methionine <=> Methanethiol. O-Acetyl-L-homoserine + Methanethiol <=> L-Methionine + Acetate (R00651, EC 2.5.1.49). Catalysed by O-acetylhomoserine (thiol)-lyase: AMK02_CH01615.
  Thiosulfate <=> Sulfite. Thiosulfate + Cyanide ion <=> Sulfite + Thiocyanate (R01931, EC 2.8.1.1). Catalysed by thiosulfate/3-mercaptopyruvate sulfurtransferase: sseA.
  AMP <=> Adenine. AMP + H2O <=> Adenine + D-Ribose 5-phosphate (R00182, EC 3.2.2.4). Catalysed by AMP nucleosidase: amn (AMK02_CH01370).
  Adenosine <=> Adenine. Adenosine + Orthophosphate <=> Adenine + alpha-D-Ribose 1-phosphate (R01561, EC 2.4.2.1). Catalysed by purine-nucleoside phosphorylase: deoD; purine-nucleoside/S-methyl-5'-thioadenosine phosphorylase / adenosine deaminase: AMK02_CH03109.
  AMP <=> Adenine. AMP + Diphosphate <=> Adenine + 5-Phospho-alpha-D-ribose 1-diphosphate (R00190, EC 2.4.2.7). Catalysed by adenine phosphoribosyltransferase: apt-1 (AMK02_CH03124), apt-2 (AMK02_PC00376).
  ATP <=> AMP. ATP + H2O <=> AMP + Diphosphate (R00087, EC 3.6.1.9). Catalysed by nucleoside triphosphate diphosphatase: mazG.
  ATP <=> 3',5'-Cyclic AMP. ATP <=> 3',5'-Cyclic AMP + Diphosphate (R00089, EC 4.6.1.1). Catalysed by adenylate cyclase: AMK02_CH01238, cya-2, AMK02_CH02200, AMK02_CH02568, AMK02_CH02584, AMK02_CH02640, AMK02_CH02783, AMK02_CH02909, cya-3, AMK02_CH03701, AMK02_CH03720, AMK02_CH03721, AMK02_CH03822, AMK02_CH03836, AMK02_PE00045, AMK02_PE00061, AMK02_PE00160, AMK02_PE00190.
  dATP <=> dADP. dATP + Pyruvate <=> dADP + Phosphoenolpyruvate (R01138, EC 2.7.1.40). Catalysed by pyruvate kinase: AMK02_CH03655.
  dADP <=> dAMP. ATP + dAMP <=> ADP + dADP (R01547, EC 2.7.4.3). Catalysed by adenylate kinase: adk.
  dAMP <=> Deoxyadenosine. dAMP + H2O <=> Deoxyadenosine + Orthophosphate (R02088, EC 3.1.3.5, 3.1.3.89). Catalysed by 5'/3'-nucleotidase: surE; 5'-nucleotidase: AMK02_CH01449; 5'-nucleotidase / UDP-sugar diphosphatase: AMK02_CH03668.
  Deoxyadenosine <=> Deoxyinosine. Deoxyadenosine + H2O <=> Deoxyinosine + Ammonia (R02556, EC 3.5.4.4). Catalysed by adenosine deaminase: AMK02_CH00203.
  Deoxyadenosine <=> Adenine. Deoxyadenosine + Orthophosphate <=> Adenine + 2-Deoxy-D-ribose 1-phosphate (R02557, EC 2.4.2.1). Catalysed by purine-nucleoside phosphorylase: deoD.
  Methanesulfonic acid <=> Sulfite. Methanesulfonic acid + Reduced FMN + Oxygen <=> FMN + Sulfite + H2O + Formaldehyde (R10206, EC 1.14.14.34, 1.14.14.5). Catalysed by FMN reductase: msuE-1 (AMK02_PB00012), msuE-2 (AMK02_PC00146); alkanesulfonate monooxygenase: ssuD-1 (AMK02_PB00222), ssuD-2 (AMK02_PE00189).
  L-Methionine <=> Methanethiol. L-Methionine + H2O <=> Methanethiol + Ammonia + 2-Oxobutanoate (R00654, EC 4.4.1.11). Catalysed by methionine-gamma-lyase: mdeA (AMK02_PD00020).
  Cob(II)yrinate a,c diamide <=> Cob(I)yrinate a,c diamide. 2 Cob(II)yrinate a,c diamide + Reduced FMN <=> 2 Cob(I)yrinate a,c diamide + FMN + 2 H+ (R05218, EC 1.16.8.-). Catalysed by cob(II)yrinic acid a,c-diamide reductase: AMK02_CH02338.
  Cob(I)yrinate a,c diamide <=> Adenosyl cobyrinate a,c diamide. Cob(I)yrinate a,c diamide + ATP <=> Adenosyl cobyrinate a,c diamide + Triphosphate (R05220, EC 2.5.1.17). Catalysed by cob(I)alamin adenosyltransferase: AMK02_CH03910; cob(I)alamin adenosyltransferase: cobO.
  1-(5'-Phosphoribosyl)-5-amino-4-imidazolecarboxamide <=> 5-Amino-4-imidazolecarboxyamide. 1-(5'-Phosphoribosyl)-5-amino-4-imidazolecarboxamide + Diphosphate <=> 5-Amino-4-imidazolecarboxyamide + 5-Phospho-alpha-D-ribose 1-diphosphate (R04378, EC 2.4.2.7). Catalysed by adenine phosphoribosyltransferase: apt-1, apt-2.
  Hypoxanthine <=> Adenine. Adenine + H2O <=> Hypoxanthine + Ammonia (R01244, EC 3.5.4.2). Catalysed by adenine deaminase: ade-1 (AMK02_CH03184), ade-2 (AMK02_CH03522).
  Hypoxanthine <=> Deoxyinosine. Deoxyinosine + Orthophosphate <=> Hypoxanthine + 2-Deoxy-D-ribose 1-phosphate (R02748, EC 2.4.2.1). Catalysed by purine-nucleoside phosphorylase: deoD.
  IMP <=> Hypoxanthine. IMP + Diphosphate <=> Hypoxanthine + 5-Phospho-alpha-D-ribose 1-diphosphate (R01132, EC 2.4.2.8). Catalysed by hypoxanthine phosphoribosyltransferase: hpt.
  Dimethylallyl diphosphate <=> tRNA containing 6-isopentenyladenosine. Dimethylallyl diphosphate + tRNA adenine <=> Diphosphate + tRNA containing 6-isopentenyladenosine (R01122, EC 2.5.1.75). Catalysed by tRNA dimethylallyltransferase: miaA (AMK02_CH02887).
  3-Methyl-2-oxobutanoic acid <=> [Dihydrolipoyllysine-residue (2-methylpropanoyl)transferase] S-(2-methylpropanoyl)dihydrolipoyllysine. 3-Methyl-2-oxobutanoic acid + Enzyme N6-(lipoyl)lysine <=> [Dihydrolipoyllysine-residue (2-methylpropanoyl)transferase] S-(2-methylpropanoyl)dihydrolipoyllysine + CO2 (R01701, EC 1.2.4.4). Catalysed by 2-oxoisovalerate dehydrogenase E1 component subunit alpha: bkdA1; 2-oxoisovalerate dehydrogenase E1 component subunit beta: bkdA2.
  2-Oxobutanoate <=> 2-(alpha-Hydroxypropyl)thiamine diphosphate. 2-Oxobutanoate + Thiamin diphosphate <=> 2-(alpha-Hydroxypropyl)thiamine diphosphate + CO2 (R10996, EC 1.2.4.4). Catalysed by 2-oxoisovalerate dehydrogenase E1 component subunit alpha: bkdA1; 2-oxoisovalerate dehydrogenase E1 component subunit beta: bkdA2.
  2-(alpha-Hydroxypropyl)thiamine diphosphate <=> Enzyme N6-(S-propyldihydrolipoyl)lysine. 2-(alpha-Hydroxypropyl)thiamine diphosphate + Enzyme N6-(lipoyl)lysine <=> Enzyme N6-(S-propyldihydrolipoyl)lysine + Thiamin diphosphate (R10997, EC 1.2.4.4). Catalysed by 2-oxoisovalerate dehydrogenase E1 component subunit alpha: bkdA1; 2-oxoisovalerate dehydrogenase E1 component subunit beta: bkdA2.
  (S)-3-Methyl-2-oxopentanoic acid <=> [Dihydrolipoyllysine-residue (2-methylpropanoyl)transferase] S-(2-methylbutanoyl)dihydrolipoyllysine. (S)-3-Methyl-2-oxopentanoic acid + Enzyme N6-(lipoyl)lysine <=> [Dihydrolipoyllysine-residue (2-methylpropanoyl)transferase] S-(2-methylbutanoyl)dihydrolipoyllysine + CO2 (R04225, EC 1.2.4.4). Catalysed by 2-oxoisovalerate dehydrogenase E1 component subunit alpha: bkdA1; 2-oxoisovalerate dehydrogenase E1 component subunit beta: bkdA2.
  (S)-2-Methylbutanoyl-CoA <=> [Dihydrolipoyllysine-residue (2-methylpropanoyl)transferase] S-(2-methylbutanoyl)dihydrolipoyllysine. (S)-2-Methylbutanoyl-CoA + Enzyme N6-(dihydrolipoyl)lysine <=> CoA + [Dihydrolipoyllysine-residue (2-methylpropanoyl)transferase] S-(2-methylbutanoyl)dihydrolipoyllysine (R03174, EC 2.3.1.168). Catalysed by 2-oxoisovalerate dehydrogenase E2 component (dihydrolipoyl transacylase): bkdB.
  alpha-D-Glucose <=> D-Fructose (R00878, EC 5.3.1.5). Catalysed by xylose isomerase: xylA (AMK02_CH03767).
  D-Fructose <=> D-Fructose 6-phosphate. ATP + D-Fructose <=> ADP + D-Fructose 6-phosphate (R00760, EC 2.7.1.4). Catalysed by fructokinase: frk (AMK02_CH00492).
  D-Fructose 1-phosphate <=> Glycerone phosphate. D-Fructose 1-phosphate <=> Glycerone phosphate + D-Glyceraldehyde (R02568, EC 4.1.2.13). Catalysed by fructose-bisphosphate aldolase, class I: AMK02_CH03611.
  D-Mannose <=> D-Mannose 6-phosphate. Protein N(pi)-phospho-L-histidine + D-Mannose <=> Protein histidine + D-Mannose 6-phosphate (R02630, EC 2.7.1.191). Catalysed by mannose PTS system EIIA component: AMK02_CH00033.
  alpha-D-Glucose <=> beta-D-Glucose (R01602, EC 5.1.3.3). Catalysed by aldose 1-epimerase: AMK02_CH03814, galM.
  beta-D-Glucose <=> beta-D-Glucose 6-phosphate. ATP + beta-D-Glucose <=> ADP + beta-D-Glucose 6-phosphate (R01600, EC 2.7.1.2). Catalysed by glucokinase: glk.
  alpha-D-Glucose <=> Dextrin. Dextrin + H2O <=> D-Glucose + Dextrin (R01791, EC 3.2.1.10). Catalysed by oligo-1,6-glucosidase: malL (AMK02_CH03368).
  CTP <=> CMP. CTP + H2O <=> CMP + Diphosphate (R00515, EC 3.6.1.9, 3.6.1.-). Catalysed by nucleoside triphosphate diphosphatase: mazG; nucleoside triphosphate pyrophosphatase: AMK02_CH00002, AMK02_CH00620.
  CMP <=> Cytidine. CMP + H2O <=> Cytidine + Orthophosphate (R00511, EC 3.1.3.5). Catalysed by 5'/3'-nucleotidase: surE; 5'-nucleotidase / UDP-sugar diphosphatase: AMK02_CH03668.
  Cytidine <=> Uridine. Cytidine + H2O <=> Uridine + Ammonia (R01878, EC 3.5.4.5). Catalysed by cytidine deaminase: cdd (AMK02_CH00197).
  Uracil <=> Cytosine. Cytosine + H2O <=> Uracil + Ammonia (R00974, EC 3.5.4.1). Catalysed by cytosine/creatinine deaminase: AMK02_CH02098, codA (AMK02_PA00099).
  Uracil <=> Pseudouridine 5'-phosphate. Uracil + D-Ribose 5-phosphate <=> Pseudouridine 5'-phosphate + H2O (R01055, EC 4.2.1.70). Catalysed by pseudouridylate synthase: psuG (AMK02_CH02397).
  CDP <=> CMP. ATP + CMP <=> ADP + CDP (R00512, EC 2.7.4.25). Catalysed by CMP/dCMP kinase: cmk (AMK02_CH00100).
  dCTP <=> dUTP. dCTP + H2O <=> dUTP + Ammonia (R02325, EC 3.5.4.13). Catalysed by dCTP deaminase: AMK02_CH00551, dcd (AMK02_PC00013).
  dUDP <=> dUMP. ATP + dUMP <=> ADP + dUDP (R02098, EC 2.7.4.9). Catalysed by dTMP kinase: tmk.
  L-Lysine <=> (3S)-3,6-Diaminohexanoate (R00461, EC 5.4.3.2). Catalysed by lysine 2,3-aminomutase: kamA (AMK02_CH04168).
  D-Lysine <=> 6-Amino-2-oxohexanoate. D-Lysine + 2-Oxo acid <=> 6-Amino-2-oxohexanoate + D-Amino acid (R02851, EC 2.6.1.21). Catalysed by D-alanine transaminase: dat.
  L-Serine <=> Dehydroalanine. L-Serine <=> Dehydroalanine + H2O (R00590, EC 4.3.1.17). Catalysed by L-serine dehydratase: sdaA; L-serine/L-threonine ammonia-lyase: AMK02_CH04228.
  L-Serine <=> 5,10-Methylenetetrahydromethanopterin. L-Serine + 5,6,7,8-Tetrahydromethanopterin <=> 5,10-Methylenetetrahydromethanopterin + Glycine + H2O (R09099, EC 2.1.2.1). Catalysed by glycine hydroxymethyltransferase: glyA.
  N-Acetyl-D-glucosamine <=> N-Acetyl-alpha-D-glucosamine 1-phosphate. N-Acetyl-D-glucosamine + ATP <=> N-Acetyl-alpha-D-glucosamine 1-phosphate + ADP (R08968, EC 2.7.1.162, 2.7.1.-). Catalysed by N-acetylmuramate 1-kinase: AMK02_CH00029.
  Chitobiose <=> N-Acetyl-D-glucosamine. Chitobiose + H2O <=> 2 N-Acetyl-D-glucosamine (R00022, EC 3.2.1.52). Catalysed by beta-N-acetylhexosaminidase: nagZ (AMK02_CH01870), AMK02_PE00350; hexosaminidase: AMK02_CH03808, AMK02_PE00414.
  Uroporphyrinogen I <=> Coproporphyrinogen I. Uroporphyrinogen I <=> Coproporphyrinogen I + 4 CO2 (R04972, EC 4.1.1.37). Catalysed by uroporphyrinogen decarboxylase: hemE.
  Heme <=> Heme O. Heme + H2O + trans,trans-Farnesyl diphosphate <=> Heme O + Diphosphate (R07411, EC 2.5.1.141). Catalysed by heme o synthase: ctaB (AMK02_CH00996).
  Heme O <=> Heme A. Heme O + H2O + 2 Acceptor <=> Heme A + 2 Reduced acceptor (R07412, EC 1.17.99.9). Catalysed by heme a synthase: ctaA (AMK02_CH01602).
  Hydroxyproline <=> L-1-Pyrroline-3-hydroxy-5-carboxylate. Hydroxyproline + NAD+ <=> L-1-Pyrroline-3-hydroxy-5-carboxylate + NADH + H+ (R03291, EC 1.5.1.2). Catalysed by pyrroline-5-carboxylate reductase: proC, AMK02_PD00384.
  Hydroxyproline <=> L-1-Pyrroline-3-hydroxy-5-carboxylate. Hydroxyproline + NADP+ <=> L-1-Pyrroline-3-hydroxy-5-carboxylate + NADPH + H+ (R03293, EC 1.5.1.2). Catalysed by pyrroline-5-carboxylate reductase: proC, AMK02_PD00384.
  L-Proline <=> D-Proline (R01255, EC 5.1.1.4). Catalysed by proline racemase: AMK02_PD00369, AMK02_PD00377.
  alpha-D-Ribose 1-phosphate <=> D-Ribose 5-phosphate (R01057, EC 5.4.2.2, 5.4.2.7). Catalysed by phosphoglucomutase: pgm; phosphopentomutase: deoB (AMK02_CH00204).
  UMP <=> UTP. UTP + H2O <=> UMP + Diphosphate (R00662, EC 3.6.1.9, 3.6.1.-). Catalysed by nucleoside triphosphate diphosphatase: mazG; nucleoside triphosphate pyrophosphatase: AMK02_CH00002, AMK02_CH00620.
  UMP <=> Uridine. UMP + H2O <=> Uridine + Orthophosphate (R00963, EC 3.1.3.5). Catalysed by 5'/3'-nucleotidase: surE; 5'-nucleotidase / UDP-sugar diphosphatase: AMK02_CH03668.
  UMP <=> Uracil. UMP + Diphosphate <=> Uracil + 5-Phospho-alpha-D-ribose 1-diphosphate (R00966, EC 2.4.2.9). Catalysed by uracil phosphoribosyltransferase: upp (AMK02_CH00202).
  Thiamin diphosphate <=> Thiamin triphosphate. Thiamin diphosphate + ADP <=> Thiamin triphosphate + AMP (R11319, EC 2.7.4.3). Catalysed by adenylate kinase: adk.
  Inositol 1-phosphate <=> myo-Inositol. Inositol 1-phosphate + H2O <=> myo-Inositol + Orthophosphate (R01185, EC 3.1.3.25). Catalysed by myo-inositol-1(or 4)-monophosphatase: AMK02_CH00881, AMK02_CH02185, suhB-1, suhB-2, AMK02_PA00115.
  myo-Inositol <=> 2,4,6/3,5-Pentahydroxycyclohexanone. myo-Inositol + NAD+ <=> 2,4,6/3,5-Pentahydroxycyclohexanone + NADH + H+ (R01183, EC 1.1.1.18). Catalysed by myo-inositol 2-dehydrogenase / D-chiro-inositol 1-dehydrogenase: idhA (AMK02_CH03261), iolG (AMK02_PB00254).
  2,4,6/3,5-Pentahydroxycyclohexanone <=> 3D-3,5/4-Trihydroxycyclohexane-1,2-dione. 2,4,6/3,5-Pentahydroxycyclohexanone <=> 3D-3,5/4-Trihydroxycyclohexane-1,2-dione + H2O (R02782, EC 4.2.1.44). Catalysed by inosose dehydratase: iolE (AMK02_CH01387).
  3D-3,5/4-Trihydroxycyclohexane-1,2-dione <=> 5-Deoxy-D-glucuronate. 3D-3,5/4-Trihydroxycyclohexane-1,2-dione + H2O <=> 5-Deoxy-D-glucuronate (R08603, EC 3.7.1.22). Catalysed by 3D-(3,5/4)-trihydroxycyclohexane-1,2-dione acylhydrolase (decyclizing): iolD (AMK02_CH01388).
  5-Deoxy-D-glucuronate <=> 2-Deoxy-5-keto-D-gluconic acid (R08503, EC 5.3.1.30). Catalysed by 5-deoxy-glucuronate isomerase: iolB (AMK02_CH01386), AMK02_PB00063.
  Menaquinone <=> Menaquinol. Menaquinone + H+ + NADH <=> Menaquinol + NAD+ (R02964, EC 1.6.5.2). Catalysed by NAD(P)H dehydrogenase (quinone): AMK02_CH01905; NAD(P)H dehydrogenase (quinone): AMK02_CH01073, AMK02_CH02859.
  4-Hydroxybenzoate <=> 3,4-Dihydroxybenzoate. 4-Hydroxybenzoate + Oxygen + NADPH + H+ <=> 3,4-Dihydroxybenzoate + NADP+ + H2O (R01298, EC 1.14.13.2). Catalysed by p-hydroxybenzoate 3-monooxygenase: pobA (AMK02_CH03547).
  2-Polyprenyl-6-methoxyphenol <=> 2-Polyprenyl-6-methoxy-1,4-benzoquinone. 2-Polyprenyl-6-methoxyphenol + Oxygen <=> 2-Polyprenyl-6-methoxy-1,4-benzoquinone + H2O (R08773, EC 1.14.13.-). Catalysed by 2-octaprenyl-6-methoxyphenol hydroxylase: AMK02_CH02056, AMK02_CH04100.
  2-Polyprenyl-6-methoxy-1,4-benzoquinone <=> 2-Polyprenyl-3-methyl-6-methoxy-1,4-benzoquinone. 2-Polyprenyl-6-methoxy-1,4-benzoquinone + S-Adenosyl-L-methionine <=> 2-Polyprenyl-3-methyl-6-methoxy-1,4-benzoquinone + S-Adenosyl-L-homocysteine (R08774). Catalysed by demethylmenaquinone methyltransferase / 2-methoxy-6-polyprenyl-1,4-benzoquinol methylase: ubiE.
  Links Ubiquinol and Ubiquinone. 2 Ubiquinol + Oxygen + 4 H+ <=> 2 Ubiquinone + 2 H2O + 4 H+ (R11325, EC 7.1.1.7). Catalysed by cytochrome bd ubiquinol oxidase subunit I: cydA (AMK02_PA00129); cytochrome bd ubiquinol oxidase subunit II: cydB (AMK02_PA00130).
  Links Ubiquinol and Ubiquinone. 2 Ubiquinol + Oxygen + 8 H+ <=> 2 Ubiquinone + 2 H2O + 8 H+ (R11335, EC 7.1.1.3). Catalysed by cytochrome o ubiquinol oxidase subunit II: cyoA (AMK02_PE00033); cytochrome o ubiquinol oxidase subunit I: cyoB (AMK02_PE00032).
  meso-2,6-Diaminoheptanedioate <=> UDP-N-acetylmuramoyl-L-alanyl-gamma-D-glutamyl-meso-2,6-diaminopimelate. ATP + UDP-N-acetylmuramoyl-L-alanyl-D-glutamate + meso-2,6-Diaminoheptanedioate <=> ADP + Orthophosphate + UDP-N-acetylmuramoyl-L-alanyl-gamma-D-glutamyl-meso-2,6-diaminopimelate (R02788, EC 6.3.2.13). Catalysed by UDP-N-acetylmuramoyl-L-alanyl-D-glutamate--2,6-diaminopimelate ligase: murE (AMK02_CH02949).
  UDP-N-acetylmuramoyl-L-alanyl-gamma-D-glutamyl-meso-2,6-diaminopimelate <=> UDP-N-acetylmuramoyl-L-alanyl-D-glutamyl-6-carboxy-L-lysyl-D-alanyl-D-alanine. ATP + UDP-N-acetylmuramoyl-L-alanyl-gamma-D-glutamyl-meso-2,6-diaminopimelate + D-Alanyl-D-alanine <=> ADP + Orthophosphate + UDP-N-acetylmuramoyl-L-alanyl-D-glutamyl-6-carboxy-L-lysyl-D-alanyl-D-alanine (R04617, EC 6.3.2.10). Catalysed by UDP-N-acetylmuramoyl-tripeptide--D-alanyl-D-alanine ligase: murF (AMK02_CH02948).
  UDP-N-acetylmuramoyl-L-alanyl-D-glutamyl-6-carboxy-L-lysyl-D-alanyl-D-alanine <=> Undecaprenyl-diphospho-N-acetylmuramoyl-L-alanyl-D-glutamyl-meso-2,6-diaminopimeloyl-D-alanyl-D-alanine. UDP-N-acetylmuramoyl-L-alanyl-D-glutamyl-6-carboxy-L-lysyl-D-alanyl-D-alanine + di-trans,poly-cis-Undecaprenyl phosphate <=> UMP + Undecaprenyl-diphospho-N-acetylmuramoyl-L-alanyl-D-glutamyl-meso-2,6-diaminopimeloyl-D-alanyl-D-alanine (R05630, EC 2.7.8.13). Catalysed by phospho-N-acetylmuramoyl-pentapeptide-transferase: mraY (AMK02_CH02947).
  Undecaprenyl-diphospho-N-acetylmuramoyl-L-alanyl-D-glutamyl-meso-2,6-diaminopimeloyl-D-alanyl-D-alanine <=> Undecaprenyl-diphospho-N-acetylmuramoyl-(N-acetylglucosamine)-L-alanyl-D-glutamyl-meso-2,6-diaminopimeloyl-D-alanyl-D-alanine. Undecaprenyl-diphospho-N-acetylmuramoyl-L-alanyl-D-glutamyl-meso-2,6-diaminopimeloyl-D-alanyl-D-alanine + UDP-N-acetyl-alpha-D-glucosamine <=> Undecaprenyl-diphospho-N-acetylmuramoyl-(N-acetylglucosamine)-L-alanyl-D-glutamyl-meso-2,6-diaminopimeloyl-D-alanyl-D-alanine + UDP (R05032, EC 2.4.1.227). Catalysed by UDP-N-acetylglucosamine--N-acetylmuramyl-(pentapeptide) pyrophosphoryl-undecaprenol N-acetylglucosamine transferase: murG (AMK02_CH02944).
  UDP-glucose <=> D-Glucose 1-phosphate. UDP-glucose + H2O <=> UMP + D-Glucose 1-phosphate (R00287, EC 3.6.1.9). Catalysed by nucleoside triphosphate diphosphatase: mazG.
  Sucrose <=> D-Glucose + D-Fructose. Sucrose + H2O <=> D-Fructose + D-Glucose (R00801, EC 3.2.1.10, 3.2.1.20, 3.2.1.26). Catalysed by oligo-1,6-glucosidase: malL; alpha-glucosidase: aglA (AMK02_CH00741), AMK02_CH03185; beta-fructofuranosidase: AMK02_PD00056, AMK02_PE00372.
  UDP-glucose <=> alpha,alpha'-Trehalose 6-phosphate. UDP-glucose + alpha-D-Glucose 6-phosphate <=> UDP + alpha,alpha'-Trehalose 6-phosphate (R02737, EC 2.4.1.15). Catalysed by trehalose 6-phosphate synthase: otsA (AMK02_CH00493).
  alpha,alpha'-Trehalose 6-phosphate <=> alpha,alpha-Trehalose. alpha,alpha'-Trehalose 6-phosphate + H2O <=> alpha,alpha-Trehalose + Orthophosphate (R02778, EC 3.1.3.12). Catalysed by trehalose 6-phosphate phosphatase: otsB (AMK02_PB00314).
  UDP-glucose <=> Cellulose. UDP-glucose + Cellulose <=> UDP + Cellulose (R02889, EC 2.4.1.12). Catalysed by cellulose synthase (UDP-forming): AMK02_CH01578.
  Cellobiose <=> D-Glucose. Cellobiose + H2O <=> 2 D-Glucose (R00306, EC 3.2.1.21). Catalysed by beta-glucosidase: bglS-1, bglS-2; beta-glucosidase: AMK02_CH03759.
  Cellulose <=> Cellodextrin. Cellulose + H2O <=> Cellulose + Cellodextrin (R11307, EC 3.2.1.4). Catalysed by endoglucanase: AMK02_CH00074, AMK02_CH00232.
  Cellodextrin <=> Cellobiose. Cellodextrin + (n-2) H2O <=> (n-2) D-Glucose + Cellobiose (R02887, EC 3.2.1.21). Catalysed by beta-glucosidase: bglS-1, bglS-2; beta-glucosidase: AMK02_CH03759.
  Cellodextrin <=> Cellobiose (R11308, EC 3.2.1.4). Catalysed by endoglucanase: AMK02_CH00074, AMK02_CH00232.
  beta-D-Glucoside <=> D-Glucose. beta-D-Glucoside + H2O <=> D-Glucose + ROH (R03527, EC 3.2.1.21). Catalysed by beta-glucosidase: bglS-1, bglS-2; beta-glucosidase: AMK02_CH03759.
  D-Glucuronolactone <=> D-Glucarate. D-Glucuronolactone + NAD+ + 2 H2O <=> D-Glucarate + NADH + H+ (R02957, EC 1.2.1.3). Catalysed by aldehyde dehydrogenase (NAD+): AMK02_PD00293, AMK02_PD00317.
  5-Dehydro-4-deoxy-D-glucarate <=> 2,5-Dioxopentanoate. 5-Dehydro-4-deoxy-D-glucarate <=> 2,5-Dioxopentanoate + H2O + CO2 (R02279, EC 4.2.1.41). Catalysed by 5-dehydro-4-deoxyglucarate dehydratase: AMK02_CH02118.
  2,5-Dioxopentanoate <=> 2-Oxoglutarate. 2,5-Dioxopentanoate + NAD+ + H2O <=> 2-Oxoglutarate + NADH + H+ (R11768, EC 1.2.1.-). Catalysed by alpha-ketoglutaric semialdehyde dehydrogenase: AMK02_CH03251.
  L-Arabinonate <=> 2-Dehydro-3-deoxy-L-arabinonate. L-Arabinonate <=> 2-Dehydro-3-deoxy-L-arabinonate + H2O (R02522, EC 4.2.1.25). Catalysed by L-arabonate dehydrase: AMK02_CH03250.
  O-Succinyl-L-homoserine <=> L-Homocysteine. O-Succinyl-L-homoserine + Hydrogen sulfide <=> L-Homocysteine + Succinate (R01288, EC 2.5.1.-). Catalysed by O-succinylhomoserine sulfhydrylase: metZ (AMK02_CH00550).
  Indole-3-acetaldehyde <=> Indole-3-acetate. Indole-3-acetaldehyde + NAD+ + H2O <=> Indole-3-acetate + NADH + H+ (R02678, EC 1.2.1.3). Catalysed by aldehyde dehydrogenase (NAD+): AMK02_PD00293, AMK02_PD00317.
  (Indol-3-yl)acetamide <=> 3-Indoleacetonitrile. (Indol-3-yl)acetamide <=> 3-Indoleacetonitrile + H2O (R04020, EC 4.2.1.84). Catalysed by nitrile hydratase subunit alpha: nthA (AMK02_CH02874); nitrile hydratase subunit beta: nthB (AMK02_CH02873).
  3-Oxoadipyl-CoA <=> 3-Oxoadipate. Succinyl-CoA + 3-Oxoadipate <=> Succinate + 3-Oxoadipyl-CoA (R02990, EC 2.8.3.6). Catalysed by 3-oxoadipate CoA-transferase, alpha subunit: pcaI (AMK02_PE00205); 3-oxoadipate CoA-transferase, beta subunit: pcaJ (AMK02_PE00206).
  3-Hydroxyanthranilate <=> Cinnavalininate. 2 3-Hydroxyanthranilate + 4 Oxygen <=> Cinnavalininate + 2 Superoxide + 2 Hydrogen peroxide + 2 H+ (R02670, EC 1.11.1.21). Catalysed by catalase-peroxidase: katG.
  Nicotinate D-ribonucleotide <=> Nicotinate. Nicotinate D-ribonucleotide + Diphosphate + ADP + Orthophosphate <=> Nicotinate + 5-Phospho-alpha-D-ribose 1-diphosphate + ATP + H2O + H+ (R01724, EC 6.3.4.21). Catalysed by nicotinate phosphoribosyltransferase: pncB (AMK02_CH00188).
  Nicotinate <=> Nicotinamide. Nicotinamide + H2O <=> Nicotinate + Ammonia (R01268, EC 3.5.1.19). Catalysed by nicotinamidase/pyrazinamidase: pncA (AMK02_CH02916).
  Nicotinate D-ribonucleotide <=> Deamino-NAD+. Deamino-NAD+ + H2O <=> AMP + Nicotinate D-ribonucleotide (R03004, EC 3.6.1.22, 3.6.1.9). Catalysed by NAD+ diphosphatase: AMK02_CH00133; nucleoside triphosphate diphosphatase: mazG.
  Nicotinate D-ribonucleotide <=> Nicotinate D-ribonucleoside. Nicotinate D-ribonucleotide + H2O <=> Nicotinate D-ribonucleoside + Orthophosphate (R03346, EC 3.1.3.5). Catalysed by 5'/3'-nucleotidase: surE; 5'-nucleotidase / UDP-sugar diphosphatase: AMK02_CH03668.
  Nicotinate D-ribonucleoside <=> Nicotinate. Nicotinate D-ribonucleoside + Orthophosphate <=> Nicotinate + alpha-D-Ribose 1-phosphate + H+ (R02295, EC 2.4.2.1). Catalysed by purine-nucleoside phosphorylase: deoD.
  NAD+ <=> NADP+. ATP + NAD+ <=> ADP + NADP+ (R00104, EC 2.7.1.23). Catalysed by NAD+ kinase: ppnK (AMK02_CH01690).
  NAD+ <=> NADP+. NADPH + NAD+ <=> NADP+ + NADH (R00112, EC 1.6.1.1). Catalysed by NAD(P) transhydrogenase: sthA (AMK02_CH01902).
  NAD+ <=> NADP+. NADPH + NAD+ + H+ <=> NADP+ + NADH + H+ (R13176, EC 7.1.1.1). Catalysed by proton-translocating NAD(P)+ transhydrogenase subunit alpha: pntAB (AMK02_CH03727), pntAA (AMK02_CH03728); proton-translocating NAD(P)+ transhydrogenase subunit beta: pntB (AMK02_CH03726).
  dGDP <=> dGTP. dGTP + Pyruvate <=> dGDP + Phosphoenolpyruvate (R01858, EC 2.7.1.40). Catalysed by pyruvate kinase: AMK02_CH03655.
  dGDP <=> dGMP. ATP + dGMP <=> ADP + dGDP (R02090, EC 2.7.4.8). Catalysed by guanylate kinase: gmk.
  dCDP <=> dCMP. ATP + dCMP <=> ADP + dCDP (R01665, EC 2.7.4.25). Catalysed by CMP/dCMP kinase: cmk.
  Links Enzyme N6-(lipoyl)lysine + 4-Methyl-2-oxopentanoate and [Dihydrolipoyllysine-residue (2-methylpropanoyl)transferase] S-(3-methylbutanoyl)dihydrolipoyllysine. 4-Methyl-2-oxopentanoate + Enzyme N6-(lipoyl)lysine <=> [Dihydrolipoyllysine-residue (2-methylpropanoyl)transferase] S-(3-methylbutanoyl)dihydrolipoyllysine + CO2 (R01702, EC 1.2.4.4). Catalysed by 2-oxoisovalerate dehydrogenase E1 component subunit alpha: bkdA1; 2-oxoisovalerate dehydrogenase E1 component subunit beta: bkdA2.
  L-Alanine <=> Pyruvate. L-Alanine + NAD+ + H2O <=> Pyruvate + Ammonia + NADH + H+ (R00396, EC 1.4.1.1). Catalysed by alanine dehydrogenase: ald (AMK02_CH01825); alanine dehydrogenase: ocd (AMK02_PD00315).
  L-Alanine <=> D-Alanine (R00401, EC 5.1.1.1). Catalysed by alanine racemase: alr (AMK02_CH01488), dadX (AMK02_PD00395).
  2,3-Dihydroxytoluene <=> 2-Hydroxy-6-keto-2,4-heptadienoate. 2,3-Dihydroxytoluene + Oxygen <=> 2-Hydroxy-6-keto-2,4-heptadienoate (R04089, EC 1.13.11.2). Catalysed by catechol 2,3-dioxygenase: AMK02_CH01275.
  Formylmethanofuran <=> Formate. Formylmethanofuran + H2O <=> Formate + Methanofuran (R08060, EC 1.2.7.12). Catalysed by 4Fe-4S ferredoxin: AMK02_CH02746.
  Formate <=> CO2. Formate + NAD+ <=> H+ + CO2 + NADH (R00519, EC 1.17.1.9). Catalysed by formate dehydrogenase major subunit: AMK02_CH03981; formate dehydrogenase iron-sulfur subunit: AMK02_CH03982; formate dehydrogenase subunit delta: AMK02_CH03979; formate dehydrogenase subunit gamma: AMK02_CH03983.
